# Mycolic acid biosynthesis - Geobacter sp. SVR
KEGG pathway gev00074
Organism: Geobacter sp. SVR (Prokaryotes > Bacteria > Thermodesulfobacteriota > Geobacter)
Projected from a reference pathway through KEGG orthologs, so not all of it need apply to this organism.
Class: Metabolism > Lipid metabolism

Reactions:
- Malonyl-CoA + Acyl-carrier protein => Malonyl-[acyl-carrier protein]. Malonyl-CoA + Acyl-carrier protein <=> CoA + Malonyl-[acyl-carrier protein] (R01626, EC 2.3.1.39). Catalysed by [acyl-carrier-protein] S-malonyltransferase: fabD-2 (GSVR_22330).
- Apo-[acyl-carrier protein] => Acyl-carrier protein. CoA + Apo-[acyl-carrier protein] <=> Adenosine 3',5'-bisphosphate + Acyl-carrier protein (R01625, EC 2.7.8.7). Catalysed by holo-[acyl-carrier protein] synthase: acpS (GSVR_28180).

Other genes on the map:
- GSVR_07210: acyl carrier protein [K02078]
- acpP (GSVR_22310): (GenBank) acyl carrier protein [K02078]
- acpP-1 (GSVR_26110): (GenBank) acyl carrier protein [K02078]
- GSVR_33090: hypothetical protein [K02078]
- GSVR_40190: hypothetical protein [K02078]
